Nucleotide salvage pathway in Escherichia coli P0299917 6
Subsystem of AGORA2 Escherichia coli P0299917 6, a genome-scale metabolic model of Escherichia coli P0299917 6, version 2.01. It holds 4 reactions and 4 genes.

- Adenine + 5-Phospho-alpha-D-ribose 1-diphosphate -> AMP + Diphosphate in the cytosol. Adenine Phosphoribosyltransferase (EC 2.4.2.7, 2.4.2.8), encoded by ECP02999176_RS02685.
- Guanine + 5-Phospho-alpha-D-ribose 1-diphosphate -> GMP + Diphosphate in the cytosol. Guanine Phosphoribosyltransferase (EC 2.4.2.22, 2.4.2.7, 2.4.2.8), encoded by ECP02999176_RS00615 or ECP02999176_RS01290.
- Hypoxanthine + 5-Phospho-alpha-D-ribose 1-diphosphate -> IMP + Diphosphate in the cytosol. Hypoxanthine Phosphoribosyltransferase (Hypoxanthine) (EC 2.4.2.8), encoded by ECP02999176_RS00615.
- 5-Phospho-alpha-D-ribose 1-diphosphate + uracil -> Diphosphate + UMP in the cytosol. uracil phosphoribosyltransferase (EC 2.4.2.9), encoded by unknown gene and ECP02999176_RS14155.

Genes: ECP02999176_RS02685, ECP02999176_RS00615, ECP02999176_RS01290, ECP02999176_RS14155